One subsystem of Streptomyces_coelicolor_A3(2)_SEED_model (yw595/SEED), a genome-scale metabolic model of Streptomyces coelicolor A3(2): 3 reactions and 4 genes.

1. L-Lysine carboxy-lyase, EC 4.1.1.18
   L-Lysine + H+ → CO2 + Cadaverine  (cytosol)
   Genes: (peg.5443) or (peg.7245)

2. L-Lysine:oxygen 2-oxidoreductase (decarboxylating), EC 1.13.12.2
   O2 + L-Lysine → H2O + CO2 + 5-Aminopentanamide  (cytosol)
   Genes: peg.1421

3. 5-Aminopentanamide amidohydrolase, EC 3.5.1.30
   H2O + 5-Aminopentanamide → NH3 + 5-Aminopentanoate  (cytosol)
   Genes: peg.1422

Genes: peg.5443, peg.7245, peg.1421, peg.1422

Subsystem: Lysine degradation